Ribosome biogenesis in eukaryotes - Corynebacterium glutamicum SCgG1
KEGG pathway cgs03008
Organism: Corynebacterium glutamicum SCgG1 (Prokaryotes > Bacteria > Actinomycetota > Corynebacterium)
Derived from the reference map by orthology, which does not show that the pathway is active here.
Class: Genetic Information Processing > Translation

Ribosomes are the cellular factories responsible for making proteins. In eukaryotes, ribosome biogenesis involves the production and correct assembly of four rRNAs and about 80 ribosomal proteins. It requires hundreds of factors not present in the mature particle. In the absence of these proteins, ribosome biogenesis is stalled and cell growth is terminated even under optimal growth conditions. The primary pre-rRNA transcript is assembled into the 90S pre-ribosome, which contains both 40S and 60S assembly factors. Within this complex, the pre-rRNA is cleaved. pre-60S ribosomes are subjected to several sequential processing steps in the nucleoplasm involving numerous assembly intermediates before it is exported to the cytoplasm and matured into the 60S ribosomal subunit. The pre-40S ribosome is matured to the small ribosomal subunit in the cytoplasm by cleavage.

## Genes
* rnc (C624_10030): ribonuclease III [K03685; EC 3.1.26.3]
* C624_12160: oligoribonuclease [K13288; EC 3.1.-.-]
